One subsystem of Path2Models BMID000000142179, a genome-scale metabolic model of Propionibacterium acidipropionici (strain ATCC 4875 / DSM 20272 / JCM 6432 / NBRC 12425 / NCIMB 8070): 9 reactions and 5 genes.
The model assigns no subsystems; reactions are grouped by the KEGG pathway of their KEGG reaction, so a group may be only a fragment of its pathway. Arrows are two-way because the pipeline did not curate directions.

1. (S)-3-Hydroxybutanoyl-CoA hydro-lyase, EC 4.2.1.-, 4.2.1.116, 4.2.1.17, 4.2.1.55
   H2O + crotonoyl-CoA(4-) <-> (S)-3-hydroxybutanoyl-CoA(4-)  (intracellular)
   Genes: PACID_26100

2. (S)-Hydroxyhexanoyl-CoA hydro-lyase, EC 4.2.1.-, 4.2.1.17, 4.2.1.74
   H2O + trans-hex-2-enoyl-CoA <-> (S)-3-hydroxyhexanoyl-CoA  (intracellular)
   Genes: PACID_26100

3. (S)-Hydroxyoctanoyl-CoA hydro-lyase, EC 4.2.1.17, 4.2.1.74
   H2O + trans-oct-2-enoyl-CoA <-> (S)-3-hydroxyoctanoyl-CoA  (intracellular)
   Genes: PACID_26100

4. (S)-Hydroxydecanoyl-CoA hydro-lyase, EC 4.2.1.17, 4.2.1.74
   H2O + trans-dec-2-enoyl-CoA <-> (S)-3-hydroxydecanoyl-CoA  (intracellular)
   Genes: PACID_26100

5. (S)-3-Hydroxydodecanoyl-CoA hydro-lyase, EC 4.2.1.17, 4.2.1.74
   H2O + trans-dodec-2-enoyl-CoA(4-) <-> (S)-3-hydroxylauroyl-CoA  (intracellular)
   Genes: PACID_26100

6. primary_alcohol:NAD+ oxidoreductase, EC 1.1.1.1, 1.1.1.71
   H(+) + NADH(2-) + aldehyde <-> NAD(+) + a primary alcohol  (intracellular)
   Genes: PACID_06750

7. (S)-3-Hydroxytetradecanoyl-CoA hydro-lyase, EC 4.2.1.17, 4.2.1.74
   H2O + trans-tetradec-2-enoyl-CoA <-> (S)-3-hydroxytetradecanoyl-CoA  (intracellular)
   Genes: PACID_26100

8. (S)-3-Hydroxyhexadecanoyl-CoA hydro-lyase, EC 4.2.1.17, 4.2.1.74
   H2O + (E)-hexadec-2-enoyl-CoA <-> (S)-3-hydroxypalmitoyl-CoA  (intracellular)
   Genes: PACID_26100

9. Palmitate:CoA ligase (AMP-forming), EC 6.2.1.12, 6.2.1.3
   diphosphate(3-) + AMP + palmitoyl-CoA <-> palmitate + CoA + ATP  (intracellular)
   Genes: PACID_23190 or PACID_23200 or PACID_32400

Genes: PACID_26100, PACID_06750, PACID_23190, PACID_23200, PACID_32400

Subsystem: Fatty acid degradation